AGORA2 Staphylococcus aureus M0200: genome-scale metabolic model of Staphylococcus aureus M0200 (version 2.01)
AGORA2 reconstructs the metabolism of human-associated microbes: drafts from KBase/ModelSEED refined with the DEMETER pipeline (Heinken et al. 2023, PMID 36658342).

The model has 1409 reactions, 1171 metabolites and 826 genes. Metabolites by compartment: cytosol 1005, extracellular space 166.

Subsystems (reactions, genes):
- Transport, extracellular: 190, 146
- Exchange/demand reaction: 183, 112
- Glycerophospholipid metabolism: 160, 22
- Fatty acid synthesis: 124, 11
- Cell wall biosynthesis: 74, 33
- Nucleotide interconversion: 67, 30
- Valine, leucine, and isoleucine metabolism: 33, 26
- Glycolysis/gluconeogenesis: 33, 33
- Ubiquinone and other terpenoid-quinone biosynthesis: 24, 12
- Arginine and proline metabolism: 24, 25
- Folate metabolism: 24, 18
- Pyrimidine synthesis: 23, 14
- Pyruvate metabolism: 22, 26
- Glycine, serine, alanine, and threonine metabolism: 22, 23
- Citric acid cycle: 21, 21
- Pentose phosphate pathway: 20, 19
- Methionine and cysteine metabolism: 19, 20
- Peptide metabolism: 18, 3
- Histidine metabolism: 17, 16
- Reactions with no subsystem: 15, 20
- Vitamin B2 metabolism: 14, 13
- Aminosugar metabolism: 13, 16
- Thiamine metabolism: 12, 9
- Vitamin B12 metabolism: 11, 3
- CoA synthesis: 11, 10
- Purine synthesis: 11, 12
- Phenylalanine metabolism: 11, 11
- Purine catabolism: 10, 9
- Heme synthesis: 10, 10
- Pyrimidine catabolism: 10, 4
- NAD metabolism: 10, 8
- Galactose metabolism: 9, 6
- Tryptophan metabolism: 9, 14
- Fatty acid oxidation: 9, 8
- Lysine metabolism: 8, 8
- Alanine and aspartate metabolism: 8, 8
- Terpenoid backbone biosynthesis: 8, 5
- Drug metabolism: 7, 4
- Glutamate metabolism: 7, 8
- Glyoxylate and dicarboxylate metabolism: 7, 9
- Glutathione metabolism: 6, 4
- Urea cycle: 6, 7
- Cholesterol metabolism: 6, 5
- Fructose and mannose metabolism: 6, 6
- Propanoate metabolism: 5, 7
- Butanoate metabolism: 5, 5
- Squalene and cholesterol synthesis: 5, 5
- Starch and sucrose metabolism: 5, 3
- Unassigned: 5, 4
- Beta-alanine metabolism: 4, 3
- Nucleotide salvage pathway: 4, 4
- Biotin metabolism: 4, 5
- Pentose and glucuronate interconversions: 3, 3
- Tetrahydrobiopterin metabolism: 3, 2
- Naphthalene degradation: 3, 1
- Inositol phosphate metabolism: 3, 1
- Tyrosine metabolism: 3, 4
- ROS detoxification: 3, 8
- Polycyclic aromatic hydrocarbon degradation: 2, 1
- Vitamin B6 metabolism: 2, 3
- Aminobenzoate degradation: 2, 2
- Methane metabolism: 2, 2
- Oxidative phosphorylation: 2, 5
- tRNA Charging: 2, 2
- Nitrogen metabolism: 2, 1
- Sulfur metabolism: 2, 4
- Benzoate degradation: 1, 1
- Miscellaneous: 1, 0
- Selenoamino acid metabolism: 1, 1
- Biosynthesis of siderophore group nonribosomal peptides: 1, 1
- Lipoate metabolism: 1, 2
- Others: 1, 1